AGORA2 Streptococcus pneumoniae 2081685: Propanoate metabolism
Organism: Streptococcus pneumoniae 2081685
3 reactions and 4 genes.

- 2-Oxobutanoate + CoA => Formate + Propanoyl-CoA in the cytosol. 2-Oxobutanoate formate lyase (EC 2.3.1.54), encoded by AMCSP10_RS03730 or AMCSP10_RS04560. MetaNetX MNXR3938.
- phosphate + Propanoyl-CoA => CoA + Propanoyl phosphate in the cytosol. Phosphate acetyltransferase (EC 2.3.1.8), encoded by AMCSP10_RS07425. MetaNetX MNXR4501.
- ADP + Propanoyl phosphate <=> ATP + Propionate in the cytosol. Propionate kinase (EC 2.7.2.1), encoded by AMCSP10_RS12175. MetaNetX MNXR4375.